Bacteroides caccae ATCC 43185 (cgj-tang/MAMBO_MCMC_run), a genome-scale metabolic model of Bacteroides caccae ATCC 43185: subsystems with one or two reactions
The model file names no subsystems; reactions are grouped by the subsystem or pathway that their identifiers have in BiGG, VMH, KEGG or MetaCyc, so a group may be only a fragment of its pathway.

Aminobenzoate degradation
- 4-nitrophenyl phosphate(2-) + H2O → H+ + phosphate + 4-Hydroxynitrobenzene, p-Nitrophenol in the cytosol. 4-Nitrophenyl phosphate phosphohydrolase (EC 3.1.3.1, 3.1.3.2, 3.1.3.41), encoded by (0000000.0.peg.2770 and 0000000.0.peg.3328) or 0000000.0.peg.3053.

Murein Recycling
- N-acetyl-D-glucosamine + ATP → N-acetyl-D-glucosamine 6-phosphate(2-) + ADP + H+ in the cytosol. N-acetylglucosamine kinase (EC 2.7.1.59), no gene assigned.

Energy Production and Conversion
- H+ + pyruvate + Thiamine diphosphate → CO2 + Hydroxy ethyl Thiamin diphosphate in the cytosol. pyruvatethiamin diphosphate acetaldehydetransferase (EC 2.2.1.6), encoded by 411901.7.peg.2956 and 411901.7.peg.2957.

UREA CYCLE
- N(2)-acetyl-L-ornithine + H2O ⇌ acetate + Ornithine in the cytosol. Acetylornithine deacetylase, reversible (EC 3.5.1.14, 3.5.1.16), encoded by 0000000.0.peg.3302.

Selenoamino acid metabolism
- Adenylylselenate + ATP → 3'-Phosphoadenylylselenate + ADP + H+ in the cytosol. adenylyl-selenate kinase (EC 2.7.1.25), encoded by 411901.7.peg.2183.

Phosphonate and phosphinate metabolism
- 2-Aminoethylphosphonate + pyruvate → L-alanine + Phosphonoacetaldehyde in the cytosol. 2 aminoethylphosphonate pyruvate transaminase (EC 2.6.1.37), encoded by 0000000.0.peg.3544.

Aminosugars metabolism
- N,N-diacetylchitobiose + H2O ⇌ 2 N-acetyl-D-glucosamine in the cytosol. Hexosaminidase (EC 3.2.1.52), encoded by (0000000.0.peg.1016 and 0000000.0.peg.1017) or 0000000.0.peg.1021 or 0000000.0.peg.2496 or 0000000.0.peg.2633 or 0000000.0.peg.2643 or 0000000.0.peg.2667 or 0000000.0.peg.3165 or 0000000.0.peg.325 or 0000000.0.peg.3362 or 0000000.0.peg.3410 or (0000000.0.peg.3423 and 0000000.0.peg.3508) or 0000000.0.peg.3502.
- UDP-N-acetyl-alpha-D-glucosamine(2-) ⇌ UDP-N-acetyl-D-galactosamine(2-) in the cytosol. UDP-N-acetylglucosamine 4-epimerase (EC 5.1.3.7), encoded by 0000000.0.peg.2903 or 0000000.0.peg.665 or 0000000.0.peg.826 or 0000000.0.peg.842.

Thiamine metabolism
- 5-amino-1-(5-phospho-D-ribosyl)imidazole + H2O → 4-Amino-5-hydroxymethyl-2-methylpyrimidine + glycolaldehyde + 0.5 O2 + phosphate in the cytosol. 4-amino-5-hydroxymethyl-2-methylpyrimidine synthetase, encoded by 0000000.0.peg.800.
- ATP + Thiamin → AMP + H+ + Thiamine diphosphate in the cytosol. Thiamin pyrophosphokinase (EC 2.7.6.2) (EC 4.2.3.1), encoded by 0000000.0.peg.1534.

Redox Metabolism
- formaldehyde + H2O + NAD+ → Formate + 2 H+ + NADH in the cytosol. aldehyde dehydrogenase (formaldehyde, NAD) (EC 1.2.1.46), no gene assigned.
- 2 H+ [cytosol] + Menaquinol 8 [cytosol] + 0.5 O2 [cytosol] → H2O [cytosol] + 2 H+ [extracellular] + Menaquinone 8 [cytosol]. cytochrome oxidase bd (menaquinol-8: 2 protons) (EC 1.10.3.12), encoded by 0000000.0.peg.1189 or (0000000.0.peg.979 and 0000000.0.peg.980).

Peptidoglycan biosynthesis
- N-Acetyl-D-muramoyl-L-alanine + H2O → N-Acetyl-D-muramoate + L-alanine in the cytosol. N-acetylmuramoyl-L-alanine amidase (EC 3.5.1.28), encoded by 0000000.0.peg.2396.
- ATP + Ammonium + Undecaprenyl-diphospho-N-acetylmuramoyl-(N-acetylglucosamine)-L-ala-D-glu-meso-2,6-diaminopimeloyl-D-ala-D-ala → ADP + H+ + phosphate + Undecaprenyl-diphospho-N-acetylmuramoyl-(N-acetylglucosamine)-L-alanyl-D-glutaminyl-meso-2,6-diaminopimeloyl-D-alanyl-D-alanine in the cytosol. glutamine synthetase (uaagmda) (EC 6.3.1.2), encoded by 0000000.0.peg.618.

Phenylalanine, tyrosine and tryptophan biosynthesis
- chorismate + Ammonium → anthranilate + H2O + H+ + pyruvate in the cytosol. anthranilate synthase 2 (EC 4.1.3.27), encoded by 411901.7.peg.395 and 411901.7.peg.396.
- N-(5-Phospho-D-ribosyl)anthranilate ⇌ 1-(2-Carboxyphenylamino)-1-deoxy-D-ribulose 5-phosphate in the cytosol. phosphoribosylanthranilate isomerase (EC 5.3.1.24), encoded by 411901.7.peg.392.

ATP-driven transport
- L-argininium(1+) [extracellular] + ATP [cytosol] + H2O [cytosol] → ADP [cytosol] + L-argininium(1+) [cytosol] + H+ [cytosol] + phosphate [cytosol]. L-arginine transport via ABC system (EC 3.6.3.21), no gene assigned.
- ATP [cytosol] + H2O [cytosol] + Raffinose [extracellular] → ADP [cytosol] + H+ [cytosol] + phosphate [cytosol] + Raffinose [cytosol]. raffinose transport via ABC system (import), no gene assigned.

Nitrogen metabolism
- Carbamate + 2 H+ ⇌ CO2 + Ammonium in the cytosol. carbamate hydro-lyase (EC 4.2.1.104), no gene assigned.
- CO2 + H2O ⇌ H+ + Bicarbonate in the cytosol. carboxylic acid dissociation (EC 4.2.1.1), encoded by 0000000.0.peg.2607.

Alternate Carbon and Nitrogen source, Amines and Polyamines Metabolism
- Choline sulfate + H2O → Choline + H+ + sulfate in the cytosol. Choline sulfate sulfohydrolase (EC 3.1.6.6), encoded by 0000000.0.peg.1434 or 0000000.0.peg.2098.

Porphyrin and chlorophyll metabolism
- ATP + Cob(I)yrinate a,c diamide + H+ → Adenosyl cobyrinate diamide + triphosphate(5-) in the cytosol. cob(I)yrinic acid a,c-diamide adenosyltransferase (EC 2.5.1.17), encoded by 0000000.0.peg.130.
- 4 Fe2+ + 4 H+ + O2 → 4 Fe3+ + 2 H2O in the cytosol. ferroxidase (EC 1.16.3.1), encoded by 0000000.0.peg.2006.

Pyrimidine metabolism
- dCMP + H2O + H+ ⇌ dUMP + Ammonium in the cytosol. dCMP deaminase (EC 3.5.4.12), encoded by 0000000.0.peg.1748.
- ITP(3-) + Uridine → H+ + IDP(3-) + UMP in the cytosol. Uridine kinase (ITP:Uridine) (EC 3.2.1.18), encoded by 0000000.0.peg.2058 or 0000000.0.peg.298.

Glyoxylate and dicarboxylate metabolism
- 4-hydroxy-2-oxoglutarate(2-) ⇌ glyoxylate + pyruvate in the cytosol. 2-dehydro-3-deoxy-phosphogluconate aldolase (EC 4.1.2.14), encoded by 0000000.0.peg.363.
- glycolate + NAD+ ⇌ glyoxylate + H+ + NADH in the cytosol. Glycolate dehydrogenase (NAD) (EC 1.1.1.26), no gene assigned.

Folate biosynthesis
- Dihydroneopterin → 2-Amino-4-hydroxy-6-hydroxymethyl-7,8-dihydropteridine + glycolaldehyde in the cytosol. dihydroneopterin aldolase (EC 4.1.2.25), encoded by 0000000.0.peg.2856.
- 2-Amino-4-hydroxy-6-hydroxymethyl-7,8-dihydropteridine + 4-Aminobenzoate → Dihydropteroate + H2O in the cytosol. dihydropteroate synthase (EC 2.5.1.15), encoded by 0000000.0.peg.3021.

Riboflavin metabolism
- GTP + 3 H2O → 2,5-Diamino-6-hydroxy-4-(5-phosphoribosylamino)-pyrimidine + Formate + 2 H+ + Diphosphate in the cytosol. GTP cyclohydrolase II (EC 3.5.4.25), encoded by 0000000.0.peg.2471.
- 2,5-Diamino-6-hydroxy-4-(5-phosphoribosylamino)-pyrimidine + H2O + H+ → 5-Amino-6-(5-phosphoribosylamino)uracil + Ammonium in the cytosol. diaminohydroxyphosphoribosylaminopyrimidine deaminase (EC 3.5.4.26), encoded by 0000000.0.peg.3073.

Fatty Acid Degradation
- ATP + CoA + tetradecanoate (n-C14:0) ⇌ AMP + Diphosphate + Tetradecanoyl-CoA (n-C14:0CoA) in the cytosol. fatty-acid--CoA ligase (tetradecanoate) (EC 6.2.1.3), encoded by 0000000.0.peg.114 or (0000000.0.peg.2851 and 0000000.0.peg.3303) or 0000000.0.peg.768 or 0000000.0.peg.996.

Galactose metabolism
- H2O + Raffinose → D-Galactose + Sucrose in the cytosol. Raffinose galactohydrolase (EC 3.2.1.22), encoded by 0000000.0.peg.1271 or 0000000.0.peg.3244.
- ATP + D-Galactose → ADP + (2R,3R,4S,5R,6R)-3,4,5-trihydroxy-6-(hydroxymethyl)oxan-2-yl phosphate + H+ in the cytosol. galactokinase (EC 2.7.1.6), encoded by 0000000.0.peg.2172.

Purine synthesis
- ATP + Glycine + 5-Phospho-beta-D-ribosylamine → ADP + N1-(5-Phospho-D-ribosyl)glycinamide + H+ + phosphate in the cytosol. phosphoribosylglycinamide synthetase (EC 6.3.4.13), encoded by 411901.7.peg.1350.
- 10-Formyltetrahydrofolate + N1-(5-Phospho-D-ribosyl)glycinamide → N2-Formyl-N1-(5-phospho-D-ribosyl)glycinamide + H+ + 5,6,7,8-Tetrahydrofolate in the cytosol. phosphoribosylglycinamide formyltransferase, irreversible (EC 2.1.2.2), encoded by 411901.7.peg.1446 or 411901.7.peg.746.

Glycine, serine and threonine metabolism
- Glycine + H+ + Lipoylprotein → S-Aminomethyldihydrolipoylprotein + CO2 in the cytosol. glycine-cleavage complex (EC 1.4.4.2), encoded by 0000000.0.peg.920.

One carbon pool by folate
- S-Aminomethyldihydrolipoylprotein + 5,6,7,8-Tetrahydrofolate → Dihydrolipolprotein + 5,10-Methylenetetrahydrofolate + Ammonium in the cytosol. glycine cleavage complex (EC 2.1.2.10), encoded by 0000000.0.peg.1910 and 0000000.0.peg.303.

Glyoxylate Metabolism
- 2 glyoxylate + H+ → 2-Hydroxy-3-oxopropanoate + CO2 in the cytosol. glyoxalate carboligase (EC 4.1.1.47), no gene assigned.

Alternate Carbon and Nitrogen source, Dipeptide Metabolism
- Glycylphenylalanine + H2O ⇌ Glycine + L-phenylalanine in the cytosol. hydrolysis of glycylphenylalanine (EC 3.4.11.2, 3.4.13), encoded by 0000000.0.peg.1593 or 0000000.0.peg.213 or 0000000.0.peg.2672 or 0000000.0.peg.811.

Purine metabolism
- Guanosine + H2O → Guanine + D-ribose in the cytosol. Guanosine ribohydrolase (EC 3.2.2.1), encoded by 0000000.0.peg.71.
- ATP + IDP(3-) ⇌ ADP + ITP(3-) in the cytosol. nucleoside-diphosphate kinase (ATP:IDP) (EC 2.7.4.6), encoded by 0000000.0.peg.3219.

Amino acids and related molecules
- 2-Oxoglutarate + L-Histidinol phosphate ⇌ L-glutamate(1-) + 3-(Imidazol-4-yl)-2-oxopropyl phosphate in the cytosol. Histidinol-phosphate aminotransferase (EC 2.6.1.9), encoded by 411901.7.peg.2085.

Central Metabolism
- myo-inositol + NAD+ → 2-Inosose + H+ + NADH in the cytosol. inositol 2 dehydrogenase (EC 1.1.1.18), encoded by 0000000.0.peg.2846 and 0000000.0.peg.2847.
- ATP + phosphate + pyruvate → AMP + H+ + Phosphoenolpyruvate + Diphosphate in the cytosol. Pyruvate,phosphate dikinase. (EC 2.7.9.1), encoded by 0000000.0.peg.806.

Channel-type facilitator
- H+ [extracellular] + potassium [cytosol] ⇌ H+ [cytosol] + potassium [extracellular]. potassium proton antiporter, encoded by (0000000.0.peg.1619 and 0000000.0.peg.1620) or (0000000.0.peg.1957 and 0000000.0.peg.1958).

Phenylalanine metabolism
- L-Arogenate + Oxaloacetate ⇌ L-aspartate(1-) + Prephenate in the cytosol. L-arogenate:2-oxoglutarate aminotransferase (EC 2.6.1.57), encoded by 411901.7.peg.1459 or 411901.7.peg.1501.

Methylglyoxal Metabolism
- Dihydroxyacetone phosphate → methylglyoxal + phosphate in the cytosol. methylglyoxal synthase (EC 4.2.3.3), encoded by 0000000.0.peg.2855.
- Reduced glutathione + methylglyoxal → (R)-S-lactoylglutathionate(1-) in the cytosol. lactoylglutathione lyase (EC 4.4.1.5), encoded by 0000000.0.peg.2701.

Tyrosine metabolism
- L-Arogenate + NAD+ ⇌ CO2 + NADH + L-tyrosine in the cytosol. Arogenate dehydrogenase (NAD+) (EC 1.3.1.43), encoded by 411901.7.peg.1498.

Anaplerotic Reactions
- (S)-malate(2-) + NADP+ → CO2 + NADPH + pyruvate in the cytosol. malic enzyme (NADP) (EC 1.1.1.40), encoded by 0000000.0.peg.3486.

Propanoate metabolism
- Succinyl-CoA ⇌ (R)-methylmalonyl-CoA(5-) in the cytosol. Methylmalonyl-CoA mutase (EC 5.4.99.2), encoded by 0000000.0.peg.2937 and 0000000.0.peg.2938.

Oxidoreduction of electron transfer metabolites
- 4.5 H+ [cytosol] + NADH [cytosol] + Ubiquinone-8 [cytosol] → 3.5 H+ [extracellular] + NAD+ [cytosol] + Ubiquinol-8 [cytosol]. NADH dehydrogenase (ubiquinone-8 & 3.5 protons) (EC 1.6.5.3), encoded by 0000000.0.peg.1609 and 0000000.0.peg.1610 and 0000000.0.peg.1611 and 0000000.0.peg.1612 and 0000000.0.peg.1613 and 0000000.0.peg.1614 and 0000000.0.peg.1615 and 0000000.0.peg.1616 and 0000000.0.peg.1617 and 0000000.0.peg.1618.

Nucleotides and nucleic acids
- dTTP + NAD+ → dTDP + H+ + NADP+ in the cytosol. NAD kinase (dTTP) (EC 2.7.1.23), encoded by 0000000.0.peg.3211.

Nicotinate and nicotinamide metabolism
- H+ + Nicotinate + 5-Phospho-alpha-D-ribose 1-diphosphate → Nicotinate D-ribonucleotide + Diphosphate in the cytosol. NAPRTase (EC 6.3.4.21), encoded by 0000000.0.peg.3469.

Vitamin B2 metabolism
- H2O + NMN → phosphate + N-Ribosylnicotinamide in the cytosol. 5-nucleotidase (dTMP) (EC 3.1.3.35, 3.1.3.5, 3.1.3.89), encoded by 0000000.0.peg.1006 or (0000000.0.peg.323 and 0000000.0.peg.324).

Nitrate Reduction Pathway
- 6 Ferricytochrome c + 2 H2O + Ammonium ⇌ 6 Ferrocytochrome C + 8 H+ + Nitrite in the cytosol. Cytochrome c nitrite reductase (EC 1.7.2.2), encoded by 0000000.0.peg.2301.

Pyrimidine synthesis
- Orotate + 5-Phospho-alpha-D-ribose 1-diphosphate → Orotidine 5'-phosphate + Diphosphate in the cytosol. Orotidine-5'-phosphate pyrophosphate phosphoribosyltransferase (EC 2.4.2.10), encoded by 411901.7.peg.3076.
- dTTP + Uridine → dTDP + H+ + UMP in the cytosol. uridine kinase (dTTP:Uridine) (EC 2.7.1.48), no gene assigned.

aminophosphonate metabolism
- H2O + Phosphonoacetaldehyde → acetaldehyde + phosphate in the cytosol. phosphonoacetaldehyde hydrolase (EC 3.11.1.1), encoded by 0000000.0.peg.3545.

Gluconeogenesis
- H+ + lipoamide + pyruvate → S-Acetyldihydrolipoamide + CO2 in the cytosol. pyruvate dehydrogenase (lipoamide) (EC 1.2.4.1), no gene assigned.
- S-Acetyldihydrolipoamide + CoA ⇌ Acetyl-CoA + dihydrolipoamide in the cytosol. pyruvate dehydrogenase (dihydrolipoamide) reversible (EC 2.3.1.12), encoded by 0000000.0.peg.2145.

CoA Biosynthesis
- D-4'-Phosphopantothenate + ATP + L-cysteine → N-((R)-4-Phosphopantothenoyl)-L-cysteine + AMP + H+ + Diphosphate in the cytosol. phosphopantothenate-cysteine ligase (EC 3.1.3.4), encoded by 0000000.0.peg.2372.

Raffinose Metabolism
- H2O + Raffinose → D-Fructose + Melibiose in the cytosol. raffinose hydrolyzing enzyme (EC 3.2.1.26), encoded by 0000000.0.peg.2552.

LIPOATE METABOLISM
- ATP + Lipoate ⇌ lipoyl-AMP(1-) + Diphosphate in the cytosol. RE1944 (EC 2.3.1.65), encoded by 0000000.0.peg.2144.

Nucleotides
- ATP + H+ + sulfate → 5'-adenylyl sulfate(2-) + Diphosphate in the cytosol. sulfate adenylyltransferase (EC 2.7.7.4), encoded by 0000000.0.peg.2184 and 0000000.0.peg.2185.

ROS Detoxification
- 2 H+ + 2 superoxide → Hydrogen peroxide + O2 in the cytosol. superoxide dismutase (EC 1.15.1.1), encoded by 0000000.0.peg.795.

Cell wall
- 45 UDP-N-acetyl-D-galactosamine(2-) + 45 UDP-D-glucuronate ⇌ 45 H+ + teichuronic acid (GlcA + GalNac, 45 repeating unit) + 45 UDP + 45 UMP in the cytosol. teichuronic acid n=45 unlinked GalNAc-GlcA repeated, encoded by 0000000.0.peg.2391.

Cofactor and Prosthetic Group Metabolism
- Hydrogen peroxide + Reduced thioredoxin → 2 H2O + Oxidized thioredoxin in the cytosol. hydrogen peroxide reductase (thioredoxin) (EC 1.11.1.7), encoded by 0000000.0.peg.1813 or 0000000.0.peg.2099 or 0000000.0.peg.2266 or (0000000.0.peg.2806 and 0000000.0.peg.3471).

Sulfur metabolism
- H+ + NADPH + Oxidized thioredoxin ⇌ NADP+ + Reduced thioredoxin in the cytosol. Thioredoxin reductase (EC 1.8.1.9), encoded by 0000000.0.peg.1812.

Tryptophan metabolism
- C-(3-Indolyl)-glycerol 3-phosphate ⇌ Glyceraldehyde 3-phosphate + Indole in the cytosol. (1S,2R)-1-C-(indol-3-yl)glycerol 3-phosphate (EC 4.2.1.20), encoded by 411901.7.peg.1956 or 411901.7.peg.2908 or (411901.7.peg.391 and 411901.7.peg.397).
- Indole + L-serine ⇌ H2O + L-tryptophan in the cytosol. Tryptophan synthase (indole), reversible (EC 4.2.1.20), encoded by 411901.7.peg.1956 or 411901.7.peg.2908 or (411901.7.peg.391 and 411901.7.peg.397).

Ubiquinone Biosynthesis
- 2-Octaprenyl-6-methoxy-1,4-benzoquinone + S-Adenosyl-L-methionine → 2-Octaprenyl-3-methyl-6-methoxy-1,4-benzoquinone + S-Adenosyl-L-homocysteine + H+ in the cytosol. URFGTT (EC 2.1.1.-), encoded by 0000000.0.peg.1696.